AGORA2 Lachnoclostridium nov ERR171273: Glutamate metabolism
Organism: Lachnoclostridium nov ERR171273
6 reactions and 10 genes.
Reactions are grouped by the subsystem they have in other AGORA2 strains.

1. glutamate racemase (GLUR), EC 5.1.1.3
   D-Glutamate ⇌ L-glutamate  (cytoplasm)
   Genes: ERR171273.contigs.RAST.CDS.2619
   MetaNetX MNXR31606

2. Glutamine Synthetase (GLNS), EC 6.3.1.2
   ATP + L-glutamate + Ammonium → ADP + L-glutamine + H+ + phosphate  (cytoplasm)
   Genes: ERR171273.contigs.RAST.CDS.2018 or ERR171273.contigs.RAST.CDS.385
   Rhea 16172; KEGG R00253; MetaNetX MNXR100024

3. glutaminase (GLUN), EC 1.4.1.13, 1.4.7.1, 3.5.1.2, 3.5.1.38, 4.3.3.6, 6.3.4.2, 6.3.5.2, 6.3.5.4, 6.3.5.5
   L-glutamine + H2O → L-glutamate + Ammonium  (cytoplasm)
   Genes: ERR171273.contigs.RAST.CDS.2895
   Rhea 15892; KEGG R00256; MetaNetX MNXR100030

4. glutamate dehydrogenase (NAD) (GLUDxi), EC 1.4.1.4
   L-glutamate + H2O + NAD+ → 2-Oxoglutarate + H+ + NADH + Ammonium  (cytoplasm)
   Genes: ERR171273.contigs.RAST.CDS.471
   MetaNetX MNXR82979

5. glutamate dehydrogenase (NADP) (GLUDy), EC 1.4.1.4
   L-glutamate + H2O + NADP+ ⇌ 2-Oxoglutarate + H+ + NADPH + Ammonium  (cytoplasm)
   Genes: ERR171273.contigs.RAST.CDS.2936 or ERR171273.contigs.RAST.CDS.471
   MetaNetX MNXR82980

6. L-Glutamate:NADP+ oxidoreductase (transaminating) (GLUOX), EC 1.4.1.13
   2 L-glutamate + NADP+ ⇌ 2-Oxoglutarate + L-glutamine + H+ + NADPH  (cytoplasm)
   Genes: (ERR171273.contigs.RAST.CDS.1346 or ERR171273.contigs.RAST.CDS.2118) and (ERR171273.contigs.RAST.CDS.1347 or ERR171273.contigs.RAST.CDS.592)
   MetaNetX MNXR31609